Sphingolipid metabolism in Escherichia coli MS 84 1
Subsystem of AGORA2 Escherichia coli MS 84 1, a genome-scale metabolic model of Escherichia coli MS 84 1, version 2.01. It holds 10 reactions and 6 genes.

- N-Acetyl-D-galactosaminyl-1,4-beta-N-acetylneuraminyl-2,3-alpha-D- galactosyl-1,4-beta-D-glucosylceramide + Water <-> N-acetylneuraminate + GA2 in the cytosol. N-Acetyl-D-galactosaminyl-(N-acetylneuraminyl)-D-galactosyl-D-glucosylceramide Hydrolase, encoded by WP_000871517.1.
- beta-D-Galactosyl-1,4-beta-D-glucosylceramide + N-acetylneuraminate <-> alpha-N-acetylneuraminosyl-(2->3)-beta-D-galactosyl-(1->4)-beta-D-glucosylceramide(1-) + Water in the cytosol. (N-Acetylneuraminyl)-D-galactosyl-D-glucosylceramide hydrolase, encoded by WP_000871517.1.
- beta-D-Galactosyl-1,4-beta-D-glucosylceramide + Water <-> D-Galactose + D-glucosyl-N-acylsphingosine in the cytosol. beta-D-Galactosyl-1,4-beta-D-glucosylceramide galactohydrolase, encoded by HMPREF9536_RS18245.
- beta-D-Galactosyl-1,4-beta-D-glucosylceramide + Water <-> beta D-Galactose + D-glucosyl-N-acylsphingosine in the cytosol. beta-D-Galactosyl-1,4-beta-D-glucosylceramide galactohydrolase, encoded by HMPREF9536_RS18245.
- N-acetylneuraminosyl-D-galactosyl-N-acetyl-D-galactosaminyl-(N-acetylneuraminosyl)-D-galactosyl-D-glucosylceramide dianion + Water -> N-acetylneuraminate + ganglioside GM1 in the cytosol. Sialidase, Cytosol (Neu2), encoded by WP_000871517.1.
- proton + Palmitoyl-CoA (n-C16:0CoA) + L-serine -> (2S)-1-hydroxy-3-oxooctadecan-2-aminium + Carbon dioxide + Coenzyme A in the cytosol. Serine C-Palmitoyltransferase (EC 2.3.1.50), encoded by WP_000184821.1.
- N-methylethanolaminium phosphate(1-) + S-Adenosyl-L-methionine <-> Phosphodimethylethanolamine + S-Adenosyl-L-homocysteine + 2 proton in the cytosol. S-Adenosyl-L-Methionine:Methylethanolamine Phosphate N-Methyltransferase (EC 2.1.1.103), encoded by WP_000139067.1.
- Phosphodimethylethanolamine + S-Adenosyl-L-methionine <-> S-Adenosyl-L-homocysteine + choline phosphate(1-) in the cytosol. S-Adenosyl-L-Methionine:Phosphodimethylethanolamine N-Methyltransferase (EC 2.1.1.103), encoded by WP_000139067.1.
- Water + sphingomyelin betaine -> choline phosphate(1-) + N-acylsphingosine + proton in the cytosol. Sphingomyelin Phosphodiesterase (EC 3.1.4.12), encoded by HMPREF9536_RS07670.
- N-acylsphingosine + Phosphatidylcholine -> diglyceride + sphingomyelin betaine in the cytosol. Sphingomyelin Synthase (Homo Sapiens), encoded by WP_000461657.1.

Genes: WP_000871517.1, HMPREF9536_RS18245, HMPREF9536_RS07670, WP_000184821.1, WP_000461657.1, WP_000139067.1